Pentose phosphate pathway in Actinomyces neuii subsp neuii DSM 8576
Subsystem of EMBL GEMs Actinomyces neuii subsp neuii DSM 8576, a genome-scale metabolic model of Actinomyces neuii subsp neuii DSM 8576. It holds 10 reactions and 11 genes.
The model file names no subsystems; reactions are grouped by the subsystem or pathway that their identifiers have in BiGG, VMH, KEGG or MetaCyc, so a group may be only a fragment of its pathway.

reaction | equation | compartment | EC | gene rule | PMID
G6PDH2r: Glucose 6-phosphate dehydrogenase | D-Glucose 6-phosphate + NADP+ ⇌ 6-phospho-D-glucono-1,5-lactone + H+ + NADPH | cytosol | 1.1.1.49 | WP_024331430.1 | -
PGL: 6-phosphogluconolactonase | 6-phospho-D-glucono-1,5-lactone + H2O → 6-Phospho-D-gluconate + H+ | cytosol | 3.1.1.31 | WP_081638911.1 | -
GND: Phosphogluconate dehydrogenase | 6-Phospho-D-gluconate + NADP+ → CO2 + NADPH + D-Ribulose 5-phosphate | cytosol | 1.1.1.44 | WP_024332378.1 | -
RPE: Ribulose 5-phosphate 3-epimerase | D-Ribulose 5-phosphate ⇌ D-Xylulose 5-phosphate | cytosol | 5.1.3.1 | WP_024331674.1 | -
TKT1: Transketolase | Alpha-D-Ribose 5-phosphate + D-Xylulose 5-phosphate ⇌ Glyceraldehyde 3-phosphate + Sedoheptulose 7-phosphate | cytosol | 2.2.1.1 | WP_024331429.1 | -
TALA: Transaldolase | Glyceraldehyde 3-phosphate + Sedoheptulose 7-phosphate ⇌ D-Erythrose 4-phosphate + D-Fructose 6-phosphate | cytosol | 2.2.1.2 | WP_029769451.1 | -
FBA3: Sedoheptulose 1,7-bisphosphate D-glyceraldehyde-3-phosphate-lyase | Sedoheptulose 1,7-bisphosphate ⇌ Dihydroxyacetone phosphate + D-Erythrose 4-phosphate | cytosol | 4.1.2.13 | WP_024331862.1 | -
TKT2: Transketolase | D-Erythrose 4-phosphate + D-Xylulose 5-phosphate ⇌ D-Fructose 6-phosphate + Glyceraldehyde 3-phosphate | cytosol | 2.2.1.1 | WP_024331429.1 | -
PFK_3: Phosphofructokinase (s7p) | ATP + Sedoheptulose 7-phosphate → ADP + H+ + Sedoheptulose 1,7-bisphosphate | cytosol | 2.7.1.11 | WP_024331022.1 or WP_024331068.1 | -
RPI: Ribose-5-phosphate isomerase | Alpha-D-Ribose 5-phosphate ⇌ D-Ribulose 5-phosphate | cytosol | 5.3.1.6 | WP_024330918.1 or WP_024332246.1 | -

Genes: WP_024331862.1, WP_024331430.1, WP_024332378.1, WP_024331022.1, WP_024331068.1, WP_081638911.1, WP_024331674.1, WP_024330918.1, WP_024332246.1, WP_029769451.1, WP_024331429.1